One subsystem of Generic genome-scale metabolic model of Homo sapiens (vttresearch/Comp2GPR), a genome-scale metabolic model of Homo sapiens: 8 reactions and 12 genes.
The model file names no subsystems; reactions are grouped by the subsystem or pathway that their identifiers have in BiGG, VMH, KEGG or MetaCyc, so a group may be only a fragment of its pathway.

1. Peroxidase, EC 1.11.1.7
   H2O2 + urate <-> alloxan + 2 H+ + urea  (nucleus)
   Genes: MPO
   Evidence: PMID 10600166

2. ITP phosphohydrolase, EC 3.6.1.5
   H2O + ITP -> H+ + IDP + Pi  (extracellular)
   Genes: ENTPD1 or ENTPD3 or ENTPD8
   Evidence: PMID 15652174, 16752921, 17095758

3. Hypoxanthine:oxygen oxidoreductase, EC 1.17.3.2
   H2O + hypoxanthine + O2 -> H2O2 + xanthine  (cytosol)
   Genes: XDH
   Evidence: PMID 11993848, 1643670, 3010873, 8343533

4. Xanthine:oxygen oxidoreductase, EC 1.17.3.2
   H2O + O2 + xanthine -> H2O2 + urate  (cytosol)
   Genes: XDH
   Evidence: PMID 16087479, 1643670, 16756494, 18600557, 8343533

5. ATP:ADP phosphatransferase
   ADP [cytosol] + ATP [peroxisome] <-> ADP [peroxisome] + ATP [cytosol]
   Genes: NME3 or NME4 or NME7 or AK9 or NME6 or NME1 or NME2
   Evidence: PMID 1459, 18406340, 8132483, 14598172

6. Hypoxanthine:oxygen oxidoreductase, EC 1.17.3.2
   FAD + H2O + hypoxanthine -> FADH2 + xanthine  (peroxisome)
   Genes: XDH

7. xanthine:NAD+ oxidoreductase, EC 1.17.1.4
   H2O + NAD+ + xanthine -> H+ + NADH + urate  (peroxisome)
   Genes: XDH
   Evidence: PMID 11246119, 12632927

8. Xanthine:oxygen oxidoreductase, EC 1.17.3.2
   FAD + H2O + xanthine -> FADH2 + urate  (peroxisome)
   Genes: XDH
   Evidence: PMID 16087479, 1643670, 16756494, 18600557, 8343533

Subsystem: Purine catabolism